# Mycolic acid biosynthesis - Klebsiella sp. M5al
KEGG pathway klm00074
Organism: Klebsiella sp. M5al (Prokaryotes > Bacteria > Enterobacteria > Klebsiella)
Projected from a reference pathway through KEGG orthologs, so not all of it need apply to this organism.
Only part of this genome's gene assignments is listed here.
Class: Metabolism > Lipid metabolism

Mycolic acids are alpha-alkyl, beta-hydroxy long-chain fatty acids, which are essential components of the cell walls of mycobacteria and related bacteria such as Nocardia and Rhodococcus. The structures of mycolic acids are composed of a meromycolic chain and an alpha-branch. Functional groups and carbon chain lengths vary depending on the genus, species and strain levels of bacteria. Corynebacteria also synthesize mycolic acids, called corynomycolic acids, which are shorter and less modified than mycobacterial mycolic acids. In mycobacteria, the biosynthetic pathway starts with de novo synthesis and elongation of fatty acids by FAS I and FAS II, respectively. FAS II products undergo further elongation, desaturation and modification to produce meromycolic acids, while carboxylation of very-long-chain acyl-CoA further elongated by FAS I yields carboxyacyl-CoA (alpha-branch). Mycolic beta-ketoester formed by condensation of the activated meromycolic chain and the carboxylated acyl chain, upon reduction, leads to the mature mycolate, TMM (trehalose monomycolate). Mycolyltransferase (Ag85) then catalyzes the transfer of a mycolate from TMM to the cell wall arabinogalactan and to other TMMs to form mAGP and TDM (trehalose dimycolate), respectively.

## Reactions
  Malonyl-CoA + Acyl-carrier protein => Malonyl-[acyl-carrier protein]. Malonyl-CoA + Acyl-carrier protein <=> CoA + Malonyl-[acyl-carrier protein] (R01626, EC 2.3.1.39). Catalysed by [acyl-carrier-protein] S-malonyltransferase: BWI76_11085.
  Apo-[acyl-carrier protein] => Acyl-carrier protein. CoA + Apo-[acyl-carrier protein] <=> Adenosine 3',5'-bisphosphate + Acyl-carrier protein (R01625, EC 2.7.8.7). Catalysed by holo-[acyl-carrier protein] synthase: acpS (BWI76_21300); enterobactin synthetase component D / holo-[acyl-carrier protein] synthase: BWI76_07690.
